One subsystem of ecMouseGEM_batch (ecModels, model), a genome-scale metabolic model of an organism that the file does not name: 251 reactions and 52 genes (part 2 of 2).

118. (No10)
   0.011574 prot_Q6Q783 [cytosol] + pmet_MA-R08025 [nucleus] → H+ [nucleus] + histone-N6-methyl-L-lysine [nucleus] + SAH [nucleus]
   Genes: Kmt5c

119. (No11)
   0.011574 prot_O88491 [cytosol] + pmet_MA-R08025 [nucleus] → H+ [nucleus] + histone-N6-methyl-L-lysine [nucleus] + SAH [nucleus]
   Genes: Nsd1

120. (No12)
   0.011574 prot_Q8BVE8 [cytosol] + pmet_MA-R08025 [nucleus] → H+ [nucleus] + histone-N6-methyl-L-lysine [nucleus] + SAH [nucleus]
   Genes: Nsd2

121. (No13)
   0.011574 prot_Q6P2L6 [cytosol] + pmet_MA-R08025 [nucleus] → H+ [nucleus] + histone-N6-methyl-L-lysine [nucleus] + SAH [nucleus]
   Genes: Nsd3

122. (No14)
   0.011574 prot_E9PYH6 [cytosol] + pmet_MA-R08025 [nucleus] → H+ [nucleus] + histone-N6-methyl-L-lysine [nucleus] + SAH [nucleus]
   Genes: Setd1a

123. (No15)
   0.011574 prot_Q8CFT2 [cytosol] + pmet_MA-R08025 [nucleus] → H+ [nucleus] + histone-N6-methyl-L-lysine [nucleus] + SAH [nucleus]
   Genes: Setd1b

124. (No16)
   0.011574 prot_E9Q5F9 [cytosol] + pmet_MA-R08025 [nucleus] → H+ [nucleus] + histone-N6-methyl-L-lysine [nucleus] + SAH [nucleus]
   Genes: Setd2

125. (No17)
   0.011574 prot_Q8VHL1 [cytosol] + pmet_MA-R08025 [nucleus] → H+ [nucleus] + histone-N6-methyl-L-lysine [nucleus] + SAH [nucleus]
   Genes: Setd7

126. (No18)
   0.011574 prot_O88974 [cytosol] + pmet_MA-R08025 [nucleus] → H+ [nucleus] + histone-N6-methyl-L-lysine [nucleus] + SAH [nucleus]
   Genes: Setdb1

127. (No19)
   0.011574 prot_Q8C267 [cytosol] + pmet_MA-R08025 [nucleus] → H+ [nucleus] + histone-N6-methyl-L-lysine [nucleus] + SAH [nucleus]
   Genes: Setdb2

128. (No20)
   0.011574 prot_Q80UJ9 [cytosol] + pmet_MA-R08025 [nucleus] → H+ [nucleus] + histone-N6-methyl-L-lysine [nucleus] + SAH [nucleus]
   Genes: Setmar

129. (No21)
   0.011574 prot_O54864 [cytosol] + pmet_MA-R08025 [nucleus] → H+ [nucleus] + histone-N6-methyl-L-lysine [nucleus] + SAH [nucleus]
   Genes: Suv39h1

130. (No22)
   0.011574 prot_Q9EQQ0 [cytosol] + pmet_MA-R08025 [nucleus] → H+ [nucleus] + histone-N6-methyl-L-lysine [nucleus] + SAH [nucleus]
   Genes: Suv39h2

131. (No23)
   0.011574 prot_O08550 [cytosol] + 0.011574 prot_Q8BRH4 [cytosol] + pmet_MA-R08025 [nucleus] → H+ [nucleus] + histone-N6-methyl-L-lysine [nucleus] + SAH [nucleus]
   Genes: Kmt2b and Kmt2c

132. (No24)
   0.011574 prot_Q8BRH4 [cytosol] + 0.011574 prot_Q6PDK2 [cytosol] + pmet_MA-R08025 [nucleus] → H+ [nucleus] + histone-N6-methyl-L-lysine [nucleus] + SAH [nucleus]
   Genes: Kmt2c and Kmt2d

133. (No1)
   N6,N6,N6-trimethyl-L-lysine [endoplasmic reticulum] + H2O [endoplasmic reticulum] + 1.4393e-06 prot_Q6ZWQ7 [cytosol] + 1.4393e-06 prot_Q9CYN2 [cytosol] + 1.4393e-06 prot_Q9D8V7 [cytosol] + 1.4393e-06 prot_Q9D958 [cytosol] + 1.4393e-06 prot_Q9R0P6 [cytosol] → H+ [endoplasmic reticulum] + N6,N6,N6-trimethyl-L-lysine [endoplasmic reticulum] + [protein] [endoplasmic reticulum]
   Genes: Sec11a and Sec11c and Spcs1 and Spcs2 and Spcs3

134. Glycine Hydroxymethyltransferase, Mitochondrial (No1)
   H+ [mitochondria] + 3-hydroxy-N6,N6,N6-trimethyl-L-lysine [mitochondria] + 1.8519e-05 prot_Q9CZN7 [cytosol] → glycine [mitochondria] + 4-trimethylammoniobutanal [mitochondria]
   Genes: Shmt2

135. MA-R04740, EC 1.14.17.1
   1-piperideine-6-carboxylate + H+ + H2O → 2-aminoadipate 6-semialdehyde  (cytosol)

136. (reversible), EC 1.14.17.1
   2-aminoadipate 6-semialdehyde → 1-piperideine-6-carboxylate + H+ + H2O  (cytosol)

137. (No1)
   2-aminoadipate 6-semialdehyde + H2O + NAD+ + 7.9365e-05 prot_Q9DBF1 → 2 H+ + L-2-aminoadipate + NADH  (cytosol)
   Genes: Aldh7a1

138. (reversible) (No1)
   AKG + L-2-aminoadipate + 1.0825e-05 prot_Q9WVM8 → 2-oxoadipate + glutamate  (cytosol)
   Genes: Aadat

139. Hydroxylation of 2-Oxoadipate, EC 1.1.1.172
   2-oxoadipate + H+ + NADH → NAD+ + 2-Hydroxyadipic Acid  (cytosol)

140. Hydroxylation of 2-Oxoadipate (reversible), EC 1.1.1.172
   NAD+ + 2-Hydroxyadipic Acid → 2-oxoadipate + H+ + NADH  (cytosol)

141. (No1)
   2-oxoadipate + glutamate + 5.7392e-05 prot_Q9WVM8 → AKG + L-2-aminoadipate  (cytosol)
   Genes: Aadat

142. (No1)
   AKG + N6,N6,N6-trimethyl-L-lysine + O2 + 0.0084175 prot_Q91ZE0 → 3-hydroxy-N6,N6,N6-trimethyl-L-lysine + CO2 + succinate  (cytosol)
   Genes: Tmlhe

143. (No1)
   3-hydroxy-N6,N6,N6-trimethyl-L-lysine + H+ + 1.8519e-05 prot_Q9CZN7 → 4-trimethylammoniobutanal + glycine  (cytosol)
   Genes: Shmt2

144. (No1)
   4-trimethylammoniobutanal + H2O + NAD+ + 7.9365e-05 prot_Q9JLJ2 → gamma-butyrobetaine + 2 H+ + NADH  (cytosol)
   Genes: Aldh9a1

145. (No1)
   AKG + gamma-butyrobetaine + O2 + 5.2411e-05 prot_Q924Y0 → CO2 + L-carnitine + succinate  (cytosol)
   Genes: Bbox1

146. (arm)
   L-lysine + AKG + O2 → pmet_MA-R06983  (cytosol)
   Genes: Cercam or Plod1 or Plod2 or Plod3

147. (No1)
   pmet_MA-R06983 + 0.0034722 prot_A3KGW5 → CO2 + procollagen-5-hydroxy-L-lysine + succinate  (cytosol)
   Genes: Cercam

148. (arm)
   procollagen-5-hydroxy-L-lysine + UDP-galactose → pmet_MA-R06984  (cytosol)
   Genes: Colgalt1 or Colgalt2 or Plod3

149. (No1)
   pmet_MA-R06984 + 5.4616e-08 prot_Q8K297 → 5-(D-galactosyloxy)-L-lysine-procollagen + H+ + UDP  (cytosol)
   Genes: Colgalt1

150. (No1)
   5-(D-galactosyloxy)-L-lysine-procollagen + UDP-glucose + 3.858e-06 prot_Q9R0E1 → 1,2-D-glucosyl-5-D-(galactosyloxy)-L-lysine-procollagen + H+ + UDP  (cytosol)
   Genes: Plod3

151. (No2)
   pmet_MA-R06984 + 5.4616e-08 prot_Q6NVG7 → 5-(D-galactosyloxy)-L-lysine-procollagen + H+ + UDP  (cytosol)
   Genes: Colgalt2

152. (No3)
   5.4616e-08 prot_Q9R0E1 + pmet_MA-R06984 → 5-(D-galactosyloxy)-L-lysine-procollagen + H+ + UDP  (cytosol)
   Genes: Plod3

153. (No2)
   pmet_MA-R06983 + 0.0084175 prot_Q9R0E2 → CO2 + procollagen-5-hydroxy-L-lysine + succinate  (cytosol)
   Genes: Plod1

154. (No3)
   pmet_MA-R06983 + 0.0084175 prot_Q9R0B9 → CO2 + procollagen-5-hydroxy-L-lysine + succinate  (cytosol)
   Genes: Plod2

155. (No4)
   pmet_MA-R06983 + 0.0034722 prot_Q9R0E1 → CO2 + procollagen-5-hydroxy-L-lysine + succinate  (cytosol)
   Genes: Plod3

156. MA-R06974
   [protein] + lysine → L-lysine + H2O  (cytosol)

157. (arm)
   L-lysine + SAM → pmet_MA-R06975  (cytosol)
   Genes: Ash1l or Dot1l or Ehmt1 or Ehmt2 or Kmt2a or Kmt2e or Kmt5a or Kmt5b or Kmt5c or Nsd1 or Nsd2 or Nsd3 or Setd1a or Setd1b or Setd2 or Setd7 or Setdb1 or Setdb2 or Setmar or Smyd3 or Suv39h1 or Suv39h2 or (Kmt2b and Kmt2c) or (Kmt2c and Kmt2d)

158. (No1)
   0.011574 prot_Q99MY8 + pmet_MA-R06975 → N6-methyl-L-lysine + H+ + SAH  (cytosol)
   Genes: Ash1l

159. (arm)
   N6-methyl-L-lysine + SAM → pmet_MA-R06976  (cytosol)
   Genes: Ash1l or Dot1l or Ehmt1 or Ehmt2 or Kmt2a or Kmt2e or Kmt5a or Kmt5b or Kmt5c or Nsd1 or Nsd2 or Nsd3 or Setd1a or Setd1b or Setd2 or Setd7 or Setdb1 or Setdb2 or Setmar or Smyd3 or Suv39h1 or Suv39h2 or (Kmt2b and Kmt2c) or (Kmt2c and Kmt2d)

160. (No1)
   0.011574 prot_Q99MY8 + pmet_MA-R06976 → N6,N6-dimethyl-L-lysine + H+ + SAH  (cytosol)
   Genes: Ash1l

161. (arm)
   N6,N6-dimethyl-L-lysine + SAM → pmet_MA-R06977  (cytosol)
   Genes: Ash1l or Dot1l or Ehmt1 or Ehmt2 or Kmt2a or Kmt2e or Kmt5a or Kmt5b or Kmt5c or Nsd1 or Nsd2 or Nsd3 or Setd1a or Setd1b or Setd2 or Setd7 or Setdb1 or Setdb2 or Setmar or Smyd3 or Suv39h1 or Suv39h2 or (Kmt2b and Kmt2c) or (Kmt2c and Kmt2d)

162. (No1)
   0.011574 prot_Q99MY8 + pmet_MA-R06977 → N6,N6,N6-trimethyl-L-lysine + H+ + SAH  (cytosol)
   Genes: Ash1l

163. (No1)
   N6,N6,N6-trimethyl-L-lysine + H2O + 1.4393e-06 prot_Q6ZWQ7 + 1.4393e-06 prot_Q9CYN2 + 1.4393e-06 prot_Q9D8V7 + 1.4393e-06 prot_Q9D958 + 1.4393e-06 prot_Q9R0P6 → [protein] + H+ + N6,N6,N6-trimethyl-L-lysine  (cytosol)
   Genes: Sec11a and Sec11c and Spcs1 and Spcs2 and Spcs3

164. (No2)
   0.011574 prot_Q5DW34 + pmet_MA-R06977 → N6,N6,N6-trimethyl-L-lysine + H+ + SAH  (cytosol)
   Genes: Ehmt1

165. (No3)
   0.011574 prot_Q9Z148 + pmet_MA-R06977 → N6,N6,N6-trimethyl-L-lysine + H+ + SAH  (cytosol)
   Genes: Ehmt2

166. (No4)
   0.011574 prot_P55200 + pmet_MA-R06977 → N6,N6,N6-trimethyl-L-lysine + H+ + SAH  (cytosol)
   Genes: Kmt2a

167. (No5)
   0.011574 prot_Q3UG20 + pmet_MA-R06977 → N6,N6,N6-trimethyl-L-lysine + H+ + SAH  (cytosol)
   Genes: Kmt2e

168. (No6)
   0.011574 prot_Q2YDW7 + pmet_MA-R06977 → N6,N6,N6-trimethyl-L-lysine + H+ + SAH  (cytosol)
   Genes: Kmt5a

169. (No7)
   0.011574 prot_Q3U8K7 + pmet_MA-R06977 → N6,N6,N6-trimethyl-L-lysine + H+ + SAH  (cytosol)
   Genes: Kmt5b

170. (No8)
   0.011574 prot_Q6Q783 + pmet_MA-R06977 → N6,N6,N6-trimethyl-L-lysine + H+ + SAH  (cytosol)
   Genes: Kmt5c

171. (No9)
   0.011574 prot_O88491 + pmet_MA-R06977 → N6,N6,N6-trimethyl-L-lysine + H+ + SAH  (cytosol)
   Genes: Nsd1

172. (No10)
   0.011574 prot_Q8BVE8 + pmet_MA-R06977 → N6,N6,N6-trimethyl-L-lysine + H+ + SAH  (cytosol)
   Genes: Nsd2

173. (No11)
   0.011574 prot_Q6P2L6 + pmet_MA-R06977 → N6,N6,N6-trimethyl-L-lysine + H+ + SAH  (cytosol)
   Genes: Nsd3

174. (No12)
   0.011574 prot_E9PYH6 + pmet_MA-R06977 → N6,N6,N6-trimethyl-L-lysine + H+ + SAH  (cytosol)
   Genes: Setd1a

175. (No13)
   0.011574 prot_Q8CFT2 + pmet_MA-R06977 → N6,N6,N6-trimethyl-L-lysine + H+ + SAH  (cytosol)
   Genes: Setd1b

176. (No14)
   0.011574 prot_E9Q5F9 + pmet_MA-R06977 → N6,N6,N6-trimethyl-L-lysine + H+ + SAH  (cytosol)
   Genes: Setd2

177. (No15)
   0.011574 prot_Q8VHL1 + pmet_MA-R06977 → N6,N6,N6-trimethyl-L-lysine + H+ + SAH  (cytosol)
   Genes: Setd7

178. (No16)
   0.011574 prot_O88974 + pmet_MA-R06977 → N6,N6,N6-trimethyl-L-lysine + H+ + SAH  (cytosol)
   Genes: Setdb1

179. (No17)
   0.011574 prot_Q8C267 + pmet_MA-R06977 → N6,N6,N6-trimethyl-L-lysine + H+ + SAH  (cytosol)
   Genes: Setdb2

180. (No18)
   0.011574 prot_Q80UJ9 + pmet_MA-R06977 → N6,N6,N6-trimethyl-L-lysine + H+ + SAH  (cytosol)
   Genes: Setmar

181. (No19)
   0.011574 prot_Q9CWR2 + pmet_MA-R06977 → N6,N6,N6-trimethyl-L-lysine + H+ + SAH  (cytosol)
   Genes: Smyd3

182. (No20)
   0.011574 prot_O54864 + pmet_MA-R06977 → N6,N6,N6-trimethyl-L-lysine + H+ + SAH  (cytosol)
   Genes: Suv39h1

183. (No21)
   0.011574 prot_Q9EQQ0 + pmet_MA-R06977 → N6,N6,N6-trimethyl-L-lysine + H+ + SAH  (cytosol)
   Genes: Suv39h2

184. (No22)
   0.011574 prot_O08550 + 0.011574 prot_Q8BRH4 + pmet_MA-R06977 → N6,N6,N6-trimethyl-L-lysine + H+ + SAH  (cytosol)
   Genes: Kmt2b and Kmt2c

185. (No23)
   0.011574 prot_Q8BRH4 + 0.011574 prot_Q6PDK2 + pmet_MA-R06977 → N6,N6,N6-trimethyl-L-lysine + H+ + SAH  (cytosol)
   Genes: Kmt2c and Kmt2d

186. (No2)
   0.011574 prot_Q5DW34 + pmet_MA-R06976 → N6,N6-dimethyl-L-lysine + H+ + SAH  (cytosol)
   Genes: Ehmt1

187. (No3)
   0.011574 prot_Q9Z148 + pmet_MA-R06976 → N6,N6-dimethyl-L-lysine + H+ + SAH  (cytosol)
   Genes: Ehmt2

188. (No4)
   0.011574 prot_P55200 + pmet_MA-R06976 → N6,N6-dimethyl-L-lysine + H+ + SAH  (cytosol)
   Genes: Kmt2a

189. (No5)
   0.011574 prot_Q3UG20 + pmet_MA-R06976 → N6,N6-dimethyl-L-lysine + H+ + SAH  (cytosol)
   Genes: Kmt2e

190. (No6)
   0.011574 prot_Q2YDW7 + pmet_MA-R06976 → N6,N6-dimethyl-L-lysine + H+ + SAH  (cytosol)
   Genes: Kmt5a

191. (No7)
   0.011574 prot_Q3U8K7 + pmet_MA-R06976 → N6,N6-dimethyl-L-lysine + H+ + SAH  (cytosol)
   Genes: Kmt5b

192. (No8)
   0.011574 prot_Q6Q783 + pmet_MA-R06976 → N6,N6-dimethyl-L-lysine + H+ + SAH  (cytosol)
   Genes: Kmt5c

193. (No9)
   0.011574 prot_O88491 + pmet_MA-R06976 → N6,N6-dimethyl-L-lysine + H+ + SAH  (cytosol)
   Genes: Nsd1

194. (No10)
   0.011574 prot_Q8BVE8 + pmet_MA-R06976 → N6,N6-dimethyl-L-lysine + H+ + SAH  (cytosol)
   Genes: Nsd2

195. (No11)
   0.011574 prot_Q6P2L6 + pmet_MA-R06976 → N6,N6-dimethyl-L-lysine + H+ + SAH  (cytosol)
   Genes: Nsd3

196. (No12)
   0.011574 prot_E9PYH6 + pmet_MA-R06976 → N6,N6-dimethyl-L-lysine + H+ + SAH  (cytosol)
   Genes: Setd1a

197. (No13)
   0.011574 prot_Q8CFT2 + pmet_MA-R06976 → N6,N6-dimethyl-L-lysine + H+ + SAH  (cytosol)
   Genes: Setd1b

198. (No14)
   0.011574 prot_E9Q5F9 + pmet_MA-R06976 → N6,N6-dimethyl-L-lysine + H+ + SAH  (cytosol)
   Genes: Setd2

199. (No15)
   0.011574 prot_Q8VHL1 + pmet_MA-R06976 → N6,N6-dimethyl-L-lysine + H+ + SAH  (cytosol)
   Genes: Setd7

200. (No16)
   0.011574 prot_O88974 + pmet_MA-R06976 → N6,N6-dimethyl-L-lysine + H+ + SAH  (cytosol)
   Genes: Setdb1

201. (No17)
   0.011574 prot_Q8C267 + pmet_MA-R06976 → N6,N6-dimethyl-L-lysine + H+ + SAH  (cytosol)
   Genes: Setdb2

202. (No18)
   0.011574 prot_Q80UJ9 + pmet_MA-R06976 → N6,N6-dimethyl-L-lysine + H+ + SAH  (cytosol)
   Genes: Setmar

203. (No19)
   0.011574 prot_Q9CWR2 + pmet_MA-R06976 → N6,N6-dimethyl-L-lysine + H+ + SAH  (cytosol)
   Genes: Smyd3

204. (No20)
   0.011574 prot_O54864 + pmet_MA-R06976 → N6,N6-dimethyl-L-lysine + H+ + SAH  (cytosol)
   Genes: Suv39h1

205. (No21)
   0.011574 prot_Q9EQQ0 + pmet_MA-R06976 → N6,N6-dimethyl-L-lysine + H+ + SAH  (cytosol)
   Genes: Suv39h2

206. (No22)
   0.011574 prot_O08550 + 0.011574 prot_Q8BRH4 + pmet_MA-R06976 → N6,N6-dimethyl-L-lysine + H+ + SAH  (cytosol)
   Genes: Kmt2b and Kmt2c

207. (No23)
   0.011574 prot_Q8BRH4 + 0.011574 prot_Q6PDK2 + pmet_MA-R06976 → N6,N6-dimethyl-L-lysine + H+ + SAH  (cytosol)
   Genes: Kmt2c and Kmt2d

208. (No2)
   0.011574 prot_Q5DW34 + pmet_MA-R06975 → N6-methyl-L-lysine + H+ + SAH  (cytosol)
   Genes: Ehmt1

209. (No3)
   0.011574 prot_Q9Z148 + pmet_MA-R06975 → N6-methyl-L-lysine + H+ + SAH  (cytosol)
   Genes: Ehmt2

210. (No4)
   0.011574 prot_P55200 + pmet_MA-R06975 → N6-methyl-L-lysine + H+ + SAH  (cytosol)
   Genes: Kmt2a

211. (No5)
   0.011574 prot_Q3UG20 + pmet_MA-R06975 → N6-methyl-L-lysine + H+ + SAH  (cytosol)
   Genes: Kmt2e

212. (No6)
   0.011574 prot_Q2YDW7 + pmet_MA-R06975 → N6-methyl-L-lysine + H+ + SAH  (cytosol)
   Genes: Kmt5a

213. (No7)
   0.011574 prot_Q3U8K7 + pmet_MA-R06975 → N6-methyl-L-lysine + H+ + SAH  (cytosol)
   Genes: Kmt5b

214. (No8)
   0.011574 prot_Q6Q783 + pmet_MA-R06975 → N6-methyl-L-lysine + H+ + SAH  (cytosol)
   Genes: Kmt5c

215. (No9)
   0.011574 prot_O88491 + pmet_MA-R06975 → N6-methyl-L-lysine + H+ + SAH  (cytosol)
   Genes: Nsd1

216. (No10)
   0.011574 prot_Q8BVE8 + pmet_MA-R06975 → N6-methyl-L-lysine + H+ + SAH  (cytosol)
   Genes: Nsd2

217. (No11)
   0.011574 prot_Q6P2L6 + pmet_MA-R06975 → N6-methyl-L-lysine + H+ + SAH  (cytosol)
   Genes: Nsd3

218. (No12)
   0.011574 prot_E9PYH6 + pmet_MA-R06975 → N6-methyl-L-lysine + H+ + SAH  (cytosol)
   Genes: Setd1a

219. (No13)
   0.011574 prot_Q8CFT2 + pmet_MA-R06975 → N6-methyl-L-lysine + H+ + SAH  (cytosol)
   Genes: Setd1b

220. (No14)
   0.011574 prot_E9Q5F9 + pmet_MA-R06975 → N6-methyl-L-lysine + H+ + SAH  (cytosol)
   Genes: Setd2

221. (No15)
   0.011574 prot_Q8VHL1 + pmet_MA-R06975 → N6-methyl-L-lysine + H+ + SAH  (cytosol)
   Genes: Setd7

222. (No16)
   0.011574 prot_O88974 + pmet_MA-R06975 → N6-methyl-L-lysine + H+ + SAH  (cytosol)
   Genes: Setdb1

223. (No17)
   0.011574 prot_Q8C267 + pmet_MA-R06975 → N6-methyl-L-lysine + H+ + SAH  (cytosol)
   Genes: Setdb2

224. (No18)
   0.011574 prot_Q80UJ9 + pmet_MA-R06975 → N6-methyl-L-lysine + H+ + SAH  (cytosol)
   Genes: Setmar

225. (No19)
   0.011574 prot_Q9CWR2 + pmet_MA-R06975 → N6-methyl-L-lysine + H+ + SAH  (cytosol)
   Genes: Smyd3

226. (No20)
   0.011574 prot_O54864 + pmet_MA-R06975 → N6-methyl-L-lysine + H+ + SAH  (cytosol)
   Genes: Suv39h1

227. (No21)
   0.011574 prot_Q9EQQ0 + pmet_MA-R06975 → N6-methyl-L-lysine + H+ + SAH  (cytosol)
   Genes: Suv39h2

228. (No22)
   0.011574 prot_O08550 + 0.011574 prot_Q8BRH4 + pmet_MA-R06975 → N6-methyl-L-lysine + H+ + SAH  (cytosol)
   Genes: Kmt2b and Kmt2c

229. (No23)
   0.011574 prot_Q8BRH4 + 0.011574 prot_Q6PDK2 + pmet_MA-R06975 → N6-methyl-L-lysine + H+ + SAH  (cytosol)
   Genes: Kmt2c and Kmt2d

230. Formation of Homocitrulline, EC 2.1.3.8
   carbamoyl-phosphate + lysine → H+ + Pi + Homocitrulline  (cytosol)

231. Formation of Homocitrulline (reversible), EC 2.1.3.8
   H+ + Pi + Homocitrulline → carbamoyl-phosphate + lysine  (cytosol)

232. Hydrolysis of Acetyl-Lysine (reversible), EC 3.5.1.17
   acetate + lysine → H2O + Acetyl-L-Lysine  (cytosol)

233. Hydrolysis of Acetyl-Lysine, EC 3.5.1.17
   H2O + Acetyl-L-Lysine → acetate + lysine  (cytosol)

234. Acyl Coenzyme A Dehydrogenase for Glutaryl Coenzyme A, Forming Trans-Delta-2-Glutaryl Coenzyme A
   FAD + glutaryl-CoA → FADH2 + Trans-Delta-2-Glutaryl Coenzyme A  (mitochondria)

235. Acyl Coenzyme A Dehydrogenase for Glutaryl Coenzyme A, Forming 3-Hydroxy-Glutaryl Coenzyme A
   H2O + Trans-Delta-2-Glutaryl Coenzyme A → 3-Hydroxy-Glutaryl Coenzyme A  (mitochondria)

236. Formation of 3-Hydroxy-Glutarate
   H2O + 3-Hydroxy-Glutaryl Coenzyme A → CoA + H+ + 3-Hydroxy-Glutarate  (mitochondria)

237. Formation of Glutaconyl Coenzyme A
   FAD + glutaryl-CoA → FADH2 + Glutaconyl Coenzyme A  (mitochondria)

238. Formation of Glutaconic Acid
   H2O + Glutaconyl Coenzyme A → CoA + H+ + Glutaconate  (mitochondria)

239. (No1)
   2-oxoadipate [mitochondria] + CoA [mitochondria] + NAD+ [mitochondria] + 4.8393e-07 prot_O08749 [cytosol] + 4.8393e-07 prot_Q60597 [cytosol] + 4.8393e-07 prot_Q9D2G2 [cytosol] → CO2 [mitochondria] + glutaryl-CoA [mitochondria] + NADH [mitochondria]
   Genes: Dld and Dlst and Ogdh

240. (No1)
   AKG [mitochondria] + H+ [mitochondria] + lysine [mitochondria] + NADPH [mitochondria] + 1.7361e-06 prot_Q99K67 [cytosol] → H2O [mitochondria] + NADP+ [mitochondria] + saccharopine [mitochondria]
   Genes: Aass

241. (arm)
   H2O + NAD+ + saccharopine → pmet_MA-R04667  (mitochondria)
   Genes: Aass or Sccpdh

242. (No1)
   5.9481e-05 prot_Q99K67 [cytosol] + pmet_MA-R04667 [mitochondria] → 2-aminoadipate 6-semialdehyde [mitochondria] + glutamate [mitochondria] + H+ [mitochondria] + NADH [mitochondria]
   Genes: Aass

243. (No1)
   2-aminoadipate 6-semialdehyde [mitochondria] + H2O [mitochondria] + NAD+ [mitochondria] + 7.9365e-05 prot_Q9DBF1 [cytosol] → 2 H+ [mitochondria] + L-2-aminoadipate [mitochondria] + NADH [mitochondria]
   Genes: Aldh7a1

244. (reversible) (No1)
   AKG [mitochondria] + L-2-aminoadipate [mitochondria] + 1.0825e-05 prot_Q9WVM8 [cytosol] → 2-oxoadipate [mitochondria] + glutamate [mitochondria]
   Genes: Aadat

245. (No1)
   2-oxoadipate [mitochondria] + glutamate [mitochondria] + 5.7392e-05 prot_Q9WVM8 [cytosol] → AKG [mitochondria] + L-2-aminoadipate [mitochondria]
   Genes: Aadat

246. (arm)
   2-oxoadipate + H+ + lipoamide → pmet_MA-R04599  (mitochondria)
   Genes: Dhtkd1 or Ogdh or Ogdhl

247. (No1)
   pmet_MA-R04599 [mitochondria] + 3.9739e-06 prot_A2ATU0 [cytosol] → CO2 [mitochondria] + S-glutaryldihydrolipoamide [mitochondria]
   Genes: Dhtkd1

248. (No1)
   CoA [mitochondria] + S-glutaryldihydrolipoamide [mitochondria] + 2.8461e-06 prot_Q9D2G2 [cytosol] → dihydrolipoamide [mitochondria] + glutaryl-CoA [mitochondria]
   Genes: Dlst

249. (No2)
   3.9739e-06 prot_Q60597 [cytosol] + pmet_MA-R04599 [mitochondria] → CO2 [mitochondria] + S-glutaryldihydrolipoamide [mitochondria]
   Genes: Ogdh

250. (No2)
   pmet_MA-R04667 [mitochondria] + 5.0505e-06 prot_Q8R127 [cytosol] → 2-aminoadipate 6-semialdehyde [mitochondria] + glutamate [mitochondria] + H+ [mitochondria] + NADH [mitochondria]
   Genes: Sccpdh

251. (No1)
   H2O [mitochondria] + NADP+ [mitochondria] + saccharopine [mitochondria] + 5.0505e-06 prot_Q99K67 [cytosol] → 2-aminoadipate 6-semialdehyde [mitochondria] + glutamate [mitochondria] + H+ [mitochondria] + NADPH [mitochondria]
   Genes: Aass

Subsystem: Lysine metabolism